Cardiolipin Biosynthesis CL(i-12:0/13:0/a-13:0/16:0) (SMP0669741)

Organism: Rattus norvegicus
Category: Metabolite Pathway / Metabolic
Propagated by homology from SMP0228055

Description:
Cardiolipin (CL) is an important component of the inner mitochondrial membrane where it constitutes about 20% of the total lipid composition. It is essential for the optimal function of numerous enzymes that are involved in mitochondrial energy metabolism (Wikipedia). Cardiolipin biosynthesis occurs mainly in the mitochondria, but there also exists an alternative synthesis route for CDP-diacylglycerol that takes place in the endoplasmic reticulum. This second route may supplement this pathway. All membrane-localized enzymes are coloured dark green in the image. First, dihydroxyacetone phosphate (or glycerone phosphate) from glycolysis is used by the cytosolic enzyme glycerol-3-phosphate dehydrogenase [NAD(+)] to synthesize sn-glycerol 3-phosphate. Second, the mitochondrial outer membrane enzyme glycerol-3-phosphate acyltransferase esterifies an acyl-group to the sn-1 position of sn-glycerol 3-phosphate to form 1-acyl-sn-glycerol 3-phosphate (lysophosphatidic acid or LPA). Third, the enzyme 1-acyl-sn-glycerol-3-phosphate acyltransferase converts LPA into phosphatidic acid (PA or 1,2-diacyl-sn-glycerol 3-phosphate) by esterifying an acyl-group to the sn-2 position of the glycerol backbone. PA is then transferred to the inner mitochondrial membrane to continue cardiolipin synthesis. Fourth, magnesium-dependent phosphatidate cytidylyltransferase catalyzes the conversion of PA into CDP-diacylglycerol. Fifth, CDP-diacylglycerol--glycerol-3-phosphate 3-phosphatidyltransferase synthesizes phosphatidylglycerophosphate (PGP). Sixth, phosphatidylglycerophosphatase and protein-tyrosine phosphatase dephosphorylates PGP to form phosphatidylglycerol (PG). Last, cardiolipin synthase catalyzes the synthesis of cardiolipin by transferring a phosphatidyl group from a second CDP-diacylglycerol to PG. It requires a divalent metal cation cofactor.

References:
PMID 15057822, PMID 22673903, PMID 15489334, PMID 15632090